Cardiolipin Biosynthesis CL(18:1(9Z)/18:2(9Z,12Z)/18:0/20:3(11Z,14Z,17Z)) (SMP0292259, PW297884)

Organism: Mus musculus
Category: Metabolite Pathway / Metabolic
Propagated by homology from PW216511

Summary:
Cardiolipin (CL) is an important component of the inner mitochondrial membrane where it constitutes about 20% of the total lipid composition. It is essential for the optimal function of numerous enzymes that are involved in mitochondrial energy metabolism (Wikipedia). Cardiolipin biosynthesis occurs mainly in the mitochondria, but there also exists an alternative synthesis route for CDP-diacylglycerol that takes place in the endoplasmic reticulum. This second route may supplement this pathway. All membrane-localized enzymes are coloured dark green in the image. First, dihydroxyacetone phosphate (or glycerone phosphate) from glycolysis is used by the cytosolic enzyme glycerol-3-phosphate dehydrogenase [NAD(+)] to synthesize sn-glycerol 3-phosphate. Second, the mitochondrial outer membrane enzyme glycerol-3-phosphate acyltransferase esterifies an acyl-group to the sn-1 position of sn-glycerol 3-phosphate to form 1-acyl-sn-glycerol 3-phosphate (lysophosphatidic acid or LPA). Third, the enzyme 1-acyl-sn-glycerol-3-phosphate acyltransferase converts LPA into phosphatidic acid (PA or 1,2-diacyl-sn-glycerol 3-phosphate) by esterifying an acyl-group to the sn-2 position of the glycerol backbone. PA is then transferred to the inner mitochondrial membrane to continue cardiolipin synthesis. Fourth, magnesium-dependent phosphatidate cytidylyltransferase catalyzes the conversion of PA into CDP-diacylglycerol. Fifth, CDP-diacylglycerol--glycerol-3-phosphate 3-phosphatidyltransferase synthesizes phosphatidylglycerophosphate (PGP). Sixth, phosphatidylglycerophosphatase and protein-tyrosine phosphatase dephosphorylates PGP to form phosphatidylglycerol (PG). Last, cardiolipin synthase catalyzes the synthesis of cardiolipin by transferring a phosphatidyl group from a second CDP-diacylglycerol to PG. It requires a divalent metal cation cofactor.

Reactions among these elements:
1. Dihydroxyacetone phosphate + NADH => Glycerol 3-phosphate + NAD; catalysed by Glycerol-3-phosphate dehydrogenase [NAD(+)], cytoplasmic (Gpd1)
2. Oleoyl-CoA + Glycerol 3-phosphate => Coenzyme A + LysoPA(18:1(9Z)/0:0); catalysed by Glycerol-3-phosphate acyltransferase (Gpam), glycerol-3-phosphate acyltransferase
3. LysoPA(18:1(9Z)/0:0) + Linoleoyl-CoA => PA(18:1(9Z)/18:2(9Z,12Z)) + Coenzyme A; catalysed by 1-Acyl-sn-glycerol-3-phosphate acyltransferase epsilon (Agpat5)
4. Cytidine triphosphate + PA(18:1(9Z)/18:2(9Z,12Z)) => Pyrophosphate + CDP-DG(18:1(9Z)/18:2(9Z,12Z)); catalysed by Phosphatidate cytidylyltransferase 2 (Cds2)
5. CDP-DG(18:1(9Z)/18:2(9Z,12Z)) + Glycerol 3-phosphate => PGP(18:1(9Z)/18:2(9Z,12Z)) + Cytidine monophosphate; catalysed by CDP-diacylglycerol--glycerol-3-phosphate 3-phosphatidyltransferase, mitochondrial (Pgs1)

Proteins:
Glycerol-3-phosphate dehydrogenase [NAD(+)], cytoplasmic (Gpd1, P13707); Glycerol-3-phosphate dehydrogenase [NAD(+)], cytoplasmic (Gpd1, Q5DTS5); 1-Acyl-sn-glycerol-3-phosphate acyltransferase epsilon (Agpat5, Q9D1E8); 1-acyl-sn-glycerol-3-phosphate acyltransferase epsilon (Agpat5, Q8CGN6); Phosphatidate cytidylyltransferase 2 (Cds2, Q99L43); Phosphatidate cytidylyltransferase 2 (Cds2, Q6NSU1); CDP-diacylglycerol--glycerol-3-phosphate 3-phosphatidyltransferase, mitochondrial (Pgs1, Q8BHF7); CDP-diacylglycerol--glycerol-3-phosphate 3-phosphatidyltransferase, mitochondrial (Pgs1, Q8R4R7); Phosphatidylglycerophosphatase and protein-tyrosine phosphatase 1 (Ptpmt1, Q66GT5); Phosphatidylglycerophosphatase and protein-tyrosine phosphatase 1 (Ptpmt1, Q9D622); Glycerol-3-phosphate acyltransferase; Cardiolipin synthase

Genes in the diagram:
Gpam, Crls1

Metabolites:
CDP-DG(18:1(9Z)/18:2(9Z,12Z)); Coenzyme A; Cytidine monophosphate; Cytidine triphosphate; Dihydroxyacetone phosphate; Glycerol 3-phosphate; Hydrogen Ion; Linoleoyl-CoA; LysoPA(18:1(9Z)/0:0); NAD; NADH; Oleoyl-CoA; PA(18:1(9Z)/18:2(9Z,12Z)); PG(16:0/16:0); PGP(18:1(9Z)/18:2(9Z,12Z)); Phosphate; Pyrophosphate; Water

References:
PMID 3027100, PMID 3755721, PMID 3015943, PMID 1721057, PMID 16682971, PMID 16141072